Cardiolipin Biosynthesis CL(i-12:0/i-13:0/a-13:0/a-15:0)[rac] (SMP0557439)

Organism: Bos taurus
Category: Metabolite Pathway / Metabolic
Propagated by homology from SMP0382161

Reactions among these elements
1. Dihydroxyacetone phosphate + NADH => Glycerol 3-phosphate + NAD; enzyme: Glycerol-3-phosphate dehydrogenase [NAD(+)], cytoplasmic (GPD1)
2. Isododecanoyl-CoA + Glycerol 3-phosphate => Coenzyme A + LysoPA(i-12:0/0:0); enzyme: Glycerol-3-phosphate acyltransferase
3. LysoPA(i-12:0/0:0) + Isotridecanoyl-CoA => PA(i-12:0/i-13:0) + Coenzyme A; enzyme: 1-Acyl-sn-glycerol-3-phosphate acyltransferase epsilon
4. Cytidine triphosphate + PA(i-12:0/i-13:0) => Pyrophosphate + CDP-DG(i-12:0/i-13:0); enzyme: Phosphatidate cytidylyltransferase 2
5. CDP-DG(i-12:0/i-13:0) + Glycerol 3-phosphate => PGP(i-12:0/i-13:0) + Cytidine monophosphate; enzyme: CDP-diacylglycerol--glycerol-3-phosphate 3-phosphatidyltransferase, mitochondrial

Proteins
Glycerol-3-phosphate dehydrogenase [NAD(+)], cytoplasmic (GPD1, Q5EA88); Glycerol-3-phosphate dehydrogenase [NAD(+)], cytoplasmic (GPD1, Q2HJE6); Phosphatidate cytidylyltransferase 2 (CDS2, A0JNC1); CDP-diacylglycerol--glycerol-3-phosphate 3-phosphatidyltransferase, mitochondrial (PGS1, Q2KJ28); Glycerol-3-phosphate acyltransferase; 1-Acyl-sn-glycerol-3-phosphate acyltransferase epsilon; Phosphatidylglycerophosphatase and protein-tyrosine phosphatase 1; Cardiolipin synthase

Genes in the diagram
GPAM, AGPAT4, PTPMT1, CRLS1

Metabolites
CDP-DG(a-13:0/a-15:0); CDP-DG(i-12:0/i-13:0); Coenzyme A; Cytidine monophosphate; Cytidine triphosphate; Dihydroxyacetone phosphate; Glycerol 3-phosphate; Hydrogen Ion; Isododecanoyl-CoA; Isotridecanoyl-CoA; LysoPA(i-12:0/0:0); NAD; NADH; PA(i-12:0/i-13:0); PG(16:0/16:0); PGP(i-12:0/i-13:0); Phosphate; Pyrophosphate; Water

Summary
Cardiolipin (CL) is an important component of the inner mitochondrial membrane where it constitutes about 20% of the total lipid composition. It is essential for the optimal function of numerous enzymes that are involved in mitochondrial energy metabolism (Wikipedia). Cardiolipin biosynthesis occurs mainly in the mitochondria, but there also exists an alternative synthesis route for CDP-diacylglycerol that takes place in the endoplasmic reticulum. This second route may supplement this pathway. All membrane-localized enzymes are coloured dark green in the image. First, dihydroxyacetone phosphate (or glycerone phosphate) from glycolysis is used by the cytosolic enzyme glycerol-3-phosphate dehydrogenase [NAD(+)] to synthesize sn-glycerol 3-phosphate. Second, the mitochondrial outer membrane enzyme glycerol-3-phosphate acyltransferase esterifies an acyl-group to the sn-1 position of sn-glycerol 3-phosphate to form 1-acyl-sn-glycerol 3-phosphate (lysophosphatidic acid or LPA). Third, the enzyme 1-acyl-sn-glycerol-3-phosphate acyltransferase converts LPA into phosphatidic acid (PA or 1,2-diacyl-sn-glycerol 3-phosphate) by esterifying an acyl-group to the sn-2 position of the glycerol backbone. PA is then transferred to the inner mitochondrial membrane to continue cardiolipin synthesis. Fourth, magnesium-dependent phosphatidate cytidylyltransferase catalyzes the conversion of PA into CDP-diacylglycerol. Fifth, CDP-diacylglycerol--glycerol-3-phosphate 3-phosphatidyltransferase synthesizes phosphatidylglycerophosphate (PGP). Sixth, phosphatidylglycerophosphatase and protein-tyrosine phosphatase dephosphorylates PGP to form phosphatidylglycerol (PG). Last, cardiolipin synthase catalyzes the synthesis of cardiolipin by transferring a phosphatidyl group from a second CDP-diacylglycerol to PG. It requires a divalent metal cation cofactor.

References
PMID 16305752, PMID 16276094, PMID 19393038